One subsystem of 504.11 (emmamglass/PATHGENN), a genome-scale metabolic model of Kingella kingae: 19 reactions and 23 genes.
The model file names no subsystems; reactions are grouped by the subsystem or pathway that their identifiers have in BiGG, VMH, KEGG or MetaCyc, so a group may be only a fragment of its pathway.
Identifiers like kki:KKKWG1_1531 are KEGG genes, often of other species, which seem to stand in for this genome's matching genes.

- Sedoheptulose7-phosphate ⇌ D-Glycero-D-manno-heptose7-phosphate in the cytosol. sedoheptulose 7-phosphate isomerase (EC 5.3.1.28), encoded by kki:KKKWG1_1531.
- ATP + D-Glycero-D-manno-heptose7-phosphate ⇌ ADP + H+ + D-Glycero-D-manno-heptose1-7-bisphosphate in the cytosol. D-glycero-D-manno-heptose 7-phosphate kinase (EC 2.7.1.167), encoded by kki:KKKWG1_0140.
- D-Glycero-D-manno-heptose1-7-bisphosphate + H2O ⇌ D-Glycero-D-manno-heptose1-phosphate + Phosphate in the cytosol. D-Glycero-Beta-D-Manno-Heptose 1,7-Bisphosphate 7-Phosphohydrolase (EC 3.1.3.82), encoded by kki:KKKWG1_1491.
- ATP + D-Glycero-D-manno-heptose1-phosphate → PPi + ADP-D-glycero-D-manno-heptose in the cytosol. D-glycero-D-manno-hepose 1-phosphate adenyltransferase (EC 2.7.7.70), encoded by kki:KKKWG1_2112.
- ADP-D-glycero-D-manno-heptose ⇌ ADP-L-glycero-D-manno-heptose in the cytosol. ADP-D-glycero-D-manno-heptose 6-epimerase (EC 5.1.3.20), encoded by kki:KKKWG1_0138.
- Sedoheptulose7-phosphate ⇌ (5R)-5-[(1R)-1-hydroxy-2-(phosphonatooxy)ethyl]-alpha-D-lyxopyranose in the cytosol. D-glycero-alpha-D-manno-heptose 7-phosphate aldose-ketose-isomerase (EC 5.3.1.28), encoded by kki:KKKWG1_1531.
- (5R)-5-[(1R)-1-hydroxy-2-(phosphonatooxy)ethyl]-1-O-phosphonato-alpha-D-lyxopyranose + H2O ⇌ 1-O-phosphonato-D-glycero-alpha-D-manno-heptopyranose + Phosphate in the cytosol. D-Glycero-Alpha-D-Manno-Heptose 1,7-Bisphosphate 7-Phosphohydrolase (EC 3.1.3.83), encoded by kki:KKKWG1_1491.
- H2O + Phosphoenolpyruvate + D-Arabinose5-phosphate → Phosphate + 3-Deoxy-D-manno-octulosonate8-phosphate in the cytosol. 2-Dehydro-3-deoxy-D-octonate-8-phosphate (EC 2.5.1.55, 4.1.2.16), encoded by kki:KKKWG1_1466.
- 3-Deoxy-D-manno-octulosonate8-phosphate + H2O → KDO + Phosphate in the cytosol. 3-Deoxy-Manno-Octulosonate-8-Phosphatase (EC 3.1.3.45), encoded by kki:KKKWG1_0730.
- CTP + KDO → CMP-KDO + PPi + H+ in the cytosol. CTP:3-deoxy-D-manno-octulosonate cytidylyltransferase (EC 2.7.7.38), encoded by kki:KKKWG1_0732.
- CMP-KDO + KDO-lipid IV(A) ⇌ kdo2-lipid iva + CMP + H+ in the cytosol. Cmp-3-Deoxy-D-Manno-Oct-2-Ulosonate:(Kdo)-Lipid Iva 3-Deoxy-D-Manno-Oct-2-Ulosonate Transferase (EC 2.4.99.13), encoded by kki:KKKWG1_0442 or hor:Hore_18890 or hhl:Halha_2401.
- kdo2-lipid iva + Dodecanoyl-ACP ⇌ Lauroyl-KDO2-lipid IV(A) + ACP in the cytosol. LAUROYLACYLTRAN-RXN (EC 2.3.1.-, 2.3.1.241), encoded by kki:KKKWG1_1507 or gme:Gmet_1688 or kki:KKKWG1_1717.
- UDP-2,3-bis(3-hydroxytetradecanoyl)glucosamine + ACP ⇌ UDP-3-O-(beta-hydroxymyristoyl)-D-glucosamine + HMA in the cytosol. (3R)-3-Hydroxymyristoyl-[Acyl-Carrier Protein]:Udp-3-O-[(3R)-3-Hydroxymyristoyl]-Alpha-D-Glucosamine N-Acetyltransferase (EC 2.3.1.191), encoded by kki:KKKWG1_0449 or lgt:E4T54_06310.
- UDP-3-O-(beta-hydroxymyristoyl)-N-acetylglucosamine + H2O ⇌ Acetate + UDP-3-O-(beta-hydroxymyristoyl)-D-glucosamine in the cytosol. LpxC deacetylase (EC 3.5.1.108), encoded by bhp:BHAMNSH16_10135 or kki:KKKWG1_0276.
- UDP-N-acetylglucosamine + H+ + HMA ⇌ UDP-3-O-(beta-hydroxymyristoyl)-N-acetylglucosamine + ACP in the cytosol. (R)-3-Hydroxytetradecanoly-[Acyl-Carrier-Protein]:Udp-N-Acetyl-Glucosamine 3-O-(3-Hydroxytetradecanoyl)Transferase (EC 2.3.1.129), encoded by kki:KKKWG1_0452.
- Lipid IV(A) + CMP-KDO ⇌ KDO-lipid IV(A) + CMP + H+ in the cytosol. Cmp-3-Deoxy-D-Manno-Oct-2-Ulosonate:Lipid Iva 3-Deoxy-D-Manno-Oct-2-Ulosonate Transferase (EC 2.4.99.12), encoded by kki:KKKWG1_0442 or hor:Hore_18890 or hhl:Halha_2401.
- H2O + UDP-2,3-bis(3-hydroxytetradecanoyl)glucosamine → 2 H+ + UMP + Lipid X in the cytosol. Udp-2,3-Diacylglucosamine Pyrophosphatase (EC 3.6.1.54), encoded by kki:KKKWG1_1688.
- Lipid X + UDP-2,3-bis(3-hydroxytetradecanoyl)glucosamine ⇌ Lipid A disaccharide + UDP in the cytosol. Udp-2,3-Bis(3-Hydroxytetradecanoyl)Glucosamine:2,3-Bis-(3-Hydroxytetradecanoyl)-Alpha-D-Glucosaminyl-1-Phosphate 2,3-Bis(3-Hydroxytetradecanoyl)-Glucosaminyltransferase (EC 2.4.1.182), encoded by kki:KKKWG1_0330.
- Lipid A disaccharide + ATP ⇌ ADP + H+ + Lipid IV(A) in the cytosol. Lipid-A 4'-Kinase (EC 2.7.1.130), encoded by kki:KKKWG1_1955 or vei:Veis_4893.

Subsystem: Lipopolysaccharide biosynthesis